One subsystem of F_prausnitzii_A2165 (cumbof/muODE), a genome-scale metabolic model of an organism or community that the file does not name: 13 reactions and 4 genes.

1. 4-fumarylacetoacetate fumarylhydrolase, EC 3.7.1.2
   H2O + Fumarylacetoacetate → H+ + Fumarate + Acetoacetate  (cytosol)
   Genes: CP022479_1_1927

2. methionine aminotransferase, EC 2.6.1.1, 2.6.1.57, 2.6.1.5, 2.6.1.27
   L-Tyrosine + 4-methylthio 2-oxobutyrate ⇌ L-Methionine + p-hydroxyphenylpyruvate  (cytosol)
   Genes: CP022479_1_1022 or CP022479_1_1476 or CP022479_1_209

3. 2-keto-4-methylthiobutyrate transamination, EC 2.6.1.1, 2.6.1.57, 2.6.1.27
   L-Glutamate + 4-methylthio 2-oxobutyrate ⇌ 2-Oxoglutarate + L-Methionine  (cytosol)
   Genes: CP022479_1_1022 or CP022479_1_1476 or CP022479_1_209

4. L-Aspartate:2-oxoglutarate aminotransferase, EC 2.6.1.1, 2.6.1.57, 2.6.1.27
   2-Oxoglutarate + L-Aspartate ⇌ L-Glutamate + Oxaloacetate  (cytosol)
   Genes: CP022479_1_1022 or CP022479_1_1476 or CP022479_1_209

5. L-Tryptophan:2-oxoglutarate aminotransferase, EC 2.6.1.1, 2.6.1.57, 2.6.1.27
   2-Oxoglutarate + L-Tryptophan ⇌ L-Glutamate + Indolepyruvate  (cytosol)
   Genes: CP022479_1_1022 or CP022479_1_1476 or CP022479_1_209

6. L-Phenylalanine:2-oxoglutarate aminotransferase, EC 2.6.1.1, 2.6.1.57, 2.6.1.27
   2-Oxoglutarate + L-Phenylalanine ⇌ L-Glutamate + Phenylpyruvate  (cytosol)
   Genes: CP022479_1_1022 or CP022479_1_1476 or CP022479_1_209

7. L-Tyrosine:2-oxoglutarate aminotransferase, EC 2.6.1.1, 2.6.1.57, 2.6.1.27
   2-Oxoglutarate + L-Tyrosine ⇌ L-Glutamate + p-hydroxyphenylpyruvate  (cytosol)
   Genes: CP022479_1_1022 or CP022479_1_1476 or CP022479_1_209

8. L-Cysteine:2-oxoglutarate aminotransferase, EC 2.6.1.1, 2.6.1.57, 2.6.1.27
   2-Oxoglutarate + L-Cysteine ⇌ L-Glutamate + Mercaptopyruvate  (cytosol)
   Genes: CP022479_1_1022 or CP022479_1_1476 or CP022479_1_209

9. L-Cysteate:2-oxoglutarate aminotransferase, EC 2.6.1.1, 2.6.1.57, 2.6.1.27
   2-Oxoglutarate + L-Cysteate ⇌ L-Glutamate + 3-Sulfopyruvate  (cytosol)
   Genes: CP022479_1_1022 or CP022479_1_1476 or CP022479_1_209

10. 3-Sulfino-L-alanine:2-oxoglutarate aminotransferase, EC 2.6.1.1, 2.6.1.57, 2.6.1.27
   2-Oxoglutarate + 3-Sulfinoalanine ⇌ L-Glutamate + 3-Sulfinopyruvate  (cytosol)
   Genes: CP022479_1_1022 or CP022479_1_1476 or CP022479_1_209

11. 5-Hydroxy-L-tryptophan:2-oxoglutarate aminotransferase, EC 2.6.1.1, 2.6.1.57, 2.6.1.27
   2-Oxoglutarate + 5-Hydroxy-L-tryptophan ⇌ L-Glutamate + 5-Hydroxyindolepyruvate  (cytosol)
   Genes: CP022479_1_1022 or CP022479_1_1476 or CP022479_1_209

12. L-erythro-4-Hydroxyglutamate:2-oxoglutarate aminotransferase, EC 2.6.1.1, 2.6.1.57, 2.6.1.27
   2-Oxoglutarate + (2S,4R)-2-amino-4-hydroxypentanedioate ⇌ L-Glutamate + (2R)-2-hydroxy-4-oxopentanedioate  (cytosol)
   Genes: CP022479_1_1022 or CP022479_1_1476 or CP022479_1_209

13. L-arogenate:2-oxoglutarate aminotransferase, EC 2.6.1.1, 2.6.1.57, 2.6.1.27
   Oxaloacetate + Pretyrosine ⇌ L-Aspartate + Prephenate  (cytosol)
   Genes: CP022479_1_1022 or CP022479_1_1476 or CP022479_1_209

Genes: CP022479_1_1022, CP022479_1_1476, CP022479_1_209, CP022479_1_1927

Subsystem: L-tyrosine degradation I